Cardiolipin Biosynthesis CL(i-13:0/15:0/19:0/i-22:0) (SMP0232732)

Organism: Homo sapiens
Category: Metabolite Pathway / Metabolic

Summary:
Cardiolipin (CL) is an important component of the inner mitochondrial membrane where it constitutes about 20% of the total lipid composition. It is essential for the optimal function of numerous enzymes that are involved in mitochondrial energy metabolism (Wikipedia). Cardiolipin biosynthesis occurs mainly in the mitochondria, but there also exists an alternative synthesis route for CDP-diacylglycerol that takes place in the endoplasmic reticulum. This second route may supplement this pathway. All membrane-localized enzymes are coloured dark green in the image. First, dihydroxyacetone phosphate (or glycerone phosphate) from glycolysis is used by the cytosolic enzyme glycerol-3-phosphate dehydrogenase [NAD(+)] to synthesize sn-glycerol 3-phosphate. Second, the mitochondrial outer membrane enzyme glycerol-3-phosphate acyltransferase esterifies an acyl-group to the sn-1 position of sn-glycerol 3-phosphate to form 1-acyl-sn-glycerol 3-phosphate (lysophosphatidic acid or LPA). Third, the enzyme 1-acyl-sn-glycerol-3-phosphate acyltransferase converts LPA into phosphatidic acid (PA or 1,2-diacyl-sn-glycerol 3-phosphate) by esterifying an acyl-group to the sn-2 position of the glycerol backbone. PA is then transferred to the inner mitochondrial membrane to continue cardiolipin synthesis. Fourth, magnesium-dependent phosphatidate cytidylyltransferase catalyzes the conversion of PA into CDP-diacylglycerol. Fifth, CDP-diacylglycerol--glycerol-3-phosphate 3-phosphatidyltransferase synthesizes phosphatidylglycerophosphate (PGP). Sixth, phosphatidylglycerophosphatase and protein-tyrosine phosphatase dephosphorylates PGP to form phosphatidylglycerol (PG). Last, cardiolipin synthase catalyzes the synthesis of cardiolipin by transferring a phosphatidyl group from a second CDP-diacylglycerol to PG. It requires a divalent metal cation cofactor.

Reactions among these elements:
1. Dihydroxyacetone phosphate + NADH => Glycerol 3-phosphate + NAD; catalyst: Glycerol-3-phosphate dehydrogenase [NAD(+)], cytoplasmic (GPD1)
2. Isotridecanoyl-CoA + Glycerol 3-phosphate => Coenzyme A + LysoPA(i-13:0/0:0); catalyst: Glycerol-3-phosphate acyltransferase (GPAM)

Proteins:
Glycerol-3-phosphate dehydrogenase [NAD(+)], cytoplasmic (GPD1, P21695); 1-Acyl-sn-glycerol-3-phosphate acyltransferase epsilon (AGPAT5, Q9NUQ2); Phosphatidate cytidylyltransferase 2 (CDS2, O95674); CDP-diacylglycerol--glycerol-3-phosphate 3-phosphatidyltransferase, mitochondrial (PGS1, Q32NB8); Phosphatidylglycerophosphatase and protein-tyrosine phosphatase 1 (PTPMT1, Q8WUK0); Cardiolipin synthase (CRLS1, Q9UJA2); Glycerol-3-phosphate acyltransferase

Genes in the diagram:
GPAM

Metabolites:
Coenzyme A; Cytidine monophosphate; Cytidine triphosphate; Dihydroxyacetone phosphate; Glycerol 3-phosphate; Hydrogen Ion; Isotridecanoyl-CoA; LysoPA(i-13:0/0:0); NAD; NADH; Pentadecanoyl-CoA; PG(16:0/16:0); Phosphate; Pyrophosphate; Water

References:
PMID 16678169, PMID 21173190, PMID 22409430, PMID 16460752, PMID 24549054, PMID 7772607, PMID 14702039, PMID 17974005